# Biosynthesis of cofactors - Streptococcus intermedius C270
KEGG pathway siu01240
Organism: Streptococcus intermedius C270 (Prokaryotes > Bacteria > Bacilli > Streptococcus)
Derived from the reference map by orthology, which does not show that the pathway is active here.
Class: Pathway map

Pyrimidine ribonucleotide biosynthesis, UMP => UDP/UTP,CDP/CTP (module M00052, complete in this genome):
(1) UMP <=> UDP. ATP + UMP <=> ADP + UDP (R00158, EC 2.7.4.22). Catalysed by uridylate kinase: pyrH (SII_1187).
(2) UDP <=> UTP. ATP + UDP <=> ADP + UTP (R00156, EC 2.7.4.6). Catalysed by nucleoside-diphosphate kinase: ndk (SII_0891).
(3) UTP => CTP. ATP + UTP + Ammonia <=> ADP + Orthophosphate + CTP (R00571, EC 6.3.4.2). Catalysed by CTP synthase: pyrG (SII_1500). Alternatively: ATP + UTP + L-Glutamine + H2O <=> ADP + Orthophosphate + CTP + L-Glutamate (R00573, EC 6.3.4.2). Catalysed by CTP synthase: pyrG.
(4) CTP <=> CDP. ATP + CDP <=> ADP + CTP (R00570, EC 2.7.4.6). Catalysed by nucleoside-diphosphate kinase: ndk.

Coenzyme A biosynthesis, pantothenate => CoA (module M00120, complete in this genome):
(1) Pantothenate => D-4'-Phosphopantothenate. ATP + Pantothenate <=> ADP + D-4'-Phosphopantothenate (R03018, EC 2.7.1.33). Catalysed by type I pantothenate kinase: coaA (SII_0871).
(2) D-4'-Phosphopantothenate => (R)-4'-Phosphopantothenoyl-L-cysteine. CTP + D-4'-Phosphopantothenate + L-Cysteine <=> CMP + Diphosphate + (R)-4'-Phosphopantothenoyl-L-cysteine (R04231, EC 6.3.2.5). Catalysed by phosphopantothenate---cysteine ligase (CTP): coaB (SII_0557).
(3) (R)-4'-Phosphopantothenoyl-L-cysteine => Pantetheine 4'-phosphate. (R)-4'-Phosphopantothenoyl-L-cysteine <=> Pantetheine 4'-phosphate + CO2 (R03269, EC 4.1.1.36). Catalysed by phosphopantothenoylcysteine decarboxylase: coaC (SII_0556).
(4) Pantetheine 4'-phosphate => Dephospho-CoA. ATP + Pantetheine 4'-phosphate <=> Diphosphate + Dephospho-CoA (R03035, EC 2.7.7.3). Catalysed by pantetheine-phosphate adenylyltransferase: coaD (SII_1289).
(5) Dephospho-CoA => CoA. ATP + Dephospho-CoA <=> ADP + CoA (R00130, EC 2.7.1.24). Catalysed by dephospho-CoA kinase: coaE (SII_0726).

Adenine ribonucleotide biosynthesis, IMP => ADP,ATP (module M00049, complete in this genome):
(1) IMP => N6-(1,2-Dicarboxyethyl)-AMP. GTP + IMP + L-Aspartate <=> GDP + Orthophosphate + N6-(1,2-Dicarboxyethyl)-AMP (R01135, EC 6.3.4.4). Catalysed by adenylosuccinate synthase: purA (SII_0147).
(2) N6-(1,2-Dicarboxyethyl)-AMP => AMP. N6-(1,2-Dicarboxyethyl)-AMP <=> Fumarate + AMP (R01083, EC 4.3.2.2). Catalysed by adenylosuccinate lyase: purB (SII_0061).
(3) AMP => ADP. ATP + AMP <=> 2 ADP (R00127, EC 2.7.4.3). Catalysed by adenylate kinase: adk (SII_1709).
(4) ADP => ATP. ATP + NDP <=> ADP + Nucleoside triphosphate (R00331, EC 2.7.4.6). Catalysed by nucleoside-diphosphate kinase: ndk.

C1-unit interconversion, prokaryotes (module M00140, complete in this genome):
(1) Tetrahydrofolate => 5,10-Methylenetetrahydrofolate. 5,10-Methylenetetrahydrofolate + Glycine + H2O <=> Tetrahydrofolate + L-Serine (R00945, EC 2.1.2.1). Catalysed by glycine hydroxymethyltransferase: glyA (SII_0794).
(2) 5,10-Methylenetetrahydrofolate <=> 5,10-Methenyltetrahydrofolate. 5,10-Methylenetetrahydrofolate + NADP+ <=> 5,10-Methenyltetrahydrofolate + NADPH (R01220, EC 1.5.1.5). Catalysed by methylenetetrahydrofolate dehydrogenase (NADP+) / methenyltetrahydrofolate cyclohydrolase: folD (SII_0393).
(3) 5,10-Methenyltetrahydrofolate <=> 10-Formyltetrahydrofolate. 5,10-Methenyltetrahydrofolate + H2O <=> 10-Formyltetrahydrofolate + H+ (R01655, EC 3.5.4.9). Catalysed by methylenetetrahydrofolate dehydrogenase (NADP+) / methenyltetrahydrofolate cyclohydrolase: folD.
(4) 10-Formyltetrahydrofolate => Tetrahydrofolate. Tetrahydrofolate + Formate + ATP <=> ADP + Orthophosphate + 10-Formyltetrahydrofolate (R00943, EC 6.3.4.3). Catalysed by formate--tetrahydrofolate ligase: fhs (SII_0559).

De novo pyrimidine biosynthesis, glutamine (+ PRPP) => UMP (module M00051, partly present):
(1) L-Glutamine => Carbamoyl phosphate. 2 ATP + L-Glutamine + HCO3- + H2O <=> 2 ADP + Orthophosphate + L-Glutamate + Carbamoyl phosphate (R00575, EC 6.3.5.5). Catalysed by carbamoyl-phosphate synthase large subunit: carB (SII_0882); carbamoyl-phosphate synthase small subunit: carA (SII_0883).
(2) Carbamoyl phosphate => N-Carbamoyl-L-aspartate. Carbamoyl phosphate + L-Aspartate <=> Orthophosphate + N-Carbamoyl-L-aspartate (R01397, EC 2.1.3.2). Catalysed by aspartate carbamoyltransferase catalytic subunit: pyrB (SII_0884).
(3) N-Carbamoyl-L-aspartate => (S)-Dihydroorotate. (S)-Dihydroorotate + H2O <=> N-Carbamoyl-L-aspartate (R01993, EC 3.5.2.3). Catalysed by dihydroorotase: pyrC (SII_0738).
(4) (S)-Dihydroorotate => Orotate. (S)-Dihydroorotate + Fumarate <=> Orotate + Succinate (R01867, EC 1.3.98.1). Catalysed by dihydroorotate dehydrogenase (fumarate): pyrDa (SII_0247). Alternatively: (S)-Dihydroorotate + NAD+ <=> Orotate + H+ + NADH (R01869, EC 1.3.1.14). Catalysed by dihydroorotate dehydrogenase electron transfer subunit: SII_0706; dihydroorotate dehydrogenase (NAD+) catalytic subunit: pyrD (SII_0707).
(5) Orotate + 5-Phospho-alpha-D-ribose 1-diphosphate => Orotidine 5'-phosphate. Orotidine 5'-phosphate + Diphosphate <=> Orotate + 5-Phospho-alpha-D-ribose 1-diphosphate (R01870, EC 2.4.2.10). Catalysed by orotate phosphoribosyltransferase: pyrE (SII_0710).
(6) Orotidine 5'-phosphate => UMP. Orotidine 5'-phosphate <=> UMP + CO2 (R00965, EC 4.1.1.23). Catalysed by orotidine-5'-phosphate decarboxylase: pyrF (SII_0708).

Pimeloyl-ACP biosynthesis, BioC-BioH pathway, malonyl-ACP => pimeloyl-ACP (module M00572, partly present):
(1) Malonyl-[acyl-carrier protein] => Malonyl-[acp] methyl ester. Reaction R09543. No gene is listed for this step.
(2) Malonyl-[acp] methyl ester => 3-Ketoglutaryl-[acp] methyl ester. Malonyl-[acp] methyl ester + Malonyl-[acyl-carrier protein] <=> 3-Ketoglutaryl-[acp] methyl ester + CO2 + Acyl-carrier protein (R10115, EC 2.3.1.179). Catalysed by 3-oxoacyl-[acyl-carrier-protein] synthase II: fabF (SII_1423).
(3) 3-Ketoglutaryl-[acp] methyl ester => 3-Hydroxyglutaryl-[acp] methyl ester. 3-Ketoglutaryl-[acp] methyl ester + NADPH + H+ <=> 3-Hydroxyglutaryl-[acp] methyl ester + NADP+ (R10116, EC 1.1.1.100). Catalysed by 3-oxoacyl-[acyl-carrier protein] reductase: fabG1 (SII_1204), fabG (SII_1424).
(4) 3-Hydroxyglutaryl-[acp] methyl ester => Enoylglutaryl-[acp] methyl ester. 3-Hydroxyglutaryl-[acp] methyl ester <=> Enoylglutaryl-[acp] methyl ester + H2O (R10117, EC 4.2.1.59). Catalysed by 3-hydroxyacyl-[acyl-carrier-protein] dehydratase: fabZ (SII_1421).
(5) Enoylglutaryl-[acp] methyl ester => Glutaryl-[acp] methyl ester. Reaction R10118. No gene is listed for this step.
(6) Glutaryl-[acp] methyl ester => 3-Ketopimeloyl-[acp] methyl ester. Glutaryl-[acp] methyl ester + Malonyl-[acyl-carrier protein] <=> 3-Ketopimeloyl-[acp] methyl ester + CO2 + Acyl-carrier protein (R10119, EC 2.3.1.179). Catalysed by 3-oxoacyl-[acyl-carrier-protein] synthase II: fabF.
(7) 3-Ketopimeloyl-[acp] methyl ester => 3-Hydroxypimeloyl-[acp] methyl ester. 3-Ketopimeloyl-[acp] methyl ester + NADPH + H+ <=> 3-Hydroxypimeloyl-[acp] methyl ester + NADP+ (R10120, EC 1.1.1.100). Catalysed by 3-oxoacyl-[acyl-carrier protein] reductase: fabG1, fabG.
(8) 3-Hydroxypimeloyl-[acp] methyl ester => Enoylpimeloyl-[acp] methyl ester. 3-Hydroxypimeloyl-[acp] methyl ester <=> Enoylpimeloyl-[acp] methyl ester + H2O (R10121, EC 4.2.1.59). Catalysed by 3-hydroxyacyl-[acyl-carrier-protein] dehydratase: fabZ.
(9) Enoylpimeloyl-[acp] methyl ester => Pimeloyl-[acyl-carrier protein] methyl ester. Reaction R10122. No gene is listed for this step.
(10) Pimeloyl-[acyl-carrier protein] methyl ester => Pimeloyl-[acyl-carrier protein]. Reaction R09725. No gene is listed for this step.

Further reactions:
* L-Glutamate => L-Glutamyl-tRNA(Glu). tRNA(Glu) + L-Glutamate + ATP <=> L-Glutamyl-tRNA(Glu) + Diphosphate + AMP (R05578, EC 6.1.1.24). Catalysed by nondiscriminating glutamyl-tRNA synthetase: gltX (SII_1677).
* Protoporphyrin => Heme. Protoporphyrin + Fe2+ <=> Heme + 2 H+ (R00310, EC 4.98.1.1). Catalysed by protoporphyrin/coproporphyrin ferrochelatase: hemH (SII_0605).
* 5-Amino-6-(5'-phospho-D-ribitylamino)uracil => 5-Amino-6-(1-D-ribitylamino)uracil. 5-Amino-6-(5'-phospho-D-ribitylamino)uracil + H2O <=> 5-Amino-6-(1-D-ribitylamino)uracil + Orthophosphate (R07280, EC 3.1.3.104). Catalysed by 5-amino-6-(5-phospho-D-ribitylamino)uracil phosphatase: SII_1410.
* Riboflavin => FMN. ATP + Riboflavin <=> ADP + FMN (R00549, EC 2.7.1.26). Catalysed by riboflavin kinase / FMN adenylyltransferase: ribF (SII_0531).
* FMN => FAD. ATP + FMN <=> Diphosphate + FAD (R00161, EC 2.7.7.2). Catalysed by riboflavin kinase / FMN adenylyltransferase: ribF.
* Adenylyl-[sulfur-carrier protein] => Thiocarboxy-[sulfur-carrier protein]. [Enzyme]-S-sulfanylcysteine + Adenylyl-[sulfur-carrier protein] + Reduced acceptor <=> AMP + Thiocarboxy-[sulfur-carrier protein] + [Enzyme]-cysteine + Acceptor (R07461, EC 2.8.1.4). Catalysed by tRNA uracil 4-sulfurtransferase: thiI (SII_0932).
* Coproporphyrin III => Fe-coproporphyrin III. Fe-coproporphyrin III + 2 H+ <=> Coproporphyrin III + Fe2+ (R11329, EC 4.99.1.9). Catalysed by protoporphyrin/coproporphyrin ferrochelatase: hemH.
* Nicotinate D-ribonucleotide => Deamino-NAD+. ATP + Nicotinate D-ribonucleotide <=> Diphosphate + Deamino-NAD+ (R03005, EC 2.7.7.18). Catalysed by nicotinate-nucleotide adenylyltransferase: nadD (SII_1449).
* Deamino-NAD+ => NAD+. ATP + Deamino-NAD+ + Ammonia <=> AMP + Diphosphate + NAD+ (R00189, EC 6.3.1.5). Catalysed by NAD+ synthase: nadE (SII_1335).
* D-Fructose 6-phosphate => D-Mannose 6-phosphate. D-Mannose 6-phosphate <=> D-Fructose 6-phosphate (R00772, EC 5.3.1.8). Catalysed by mannose-6-phosphate isomerase: manA (SII_1478).
* Dihydropteroate => Dihydrofolate. ATP + Dihydropteroate + L-Glutamate <=> ADP + Orthophosphate + Dihydrofolate (R02237, EC 6.3.2.12, 6.3.2.17). Catalysed by dihydrofolate synthase / folylpolyglutamate synthase: SII_1628, folC (SII_1764).
* Dihydrofolate <=> Tetrahydrofolate. Tetrahydrofolate + NAD+ <=> Dihydrofolate + NADH + H+ (R00936, EC 1.5.1.3). Catalysed by dihydrofolate reductase: folA (SII_0912).
* Dihydrofolate <=> Tetrahydrofolate. Tetrahydrofolate + NADP+ <=> Dihydrofolate + NADPH + H+ (R00939, EC 1.5.1.3). Catalysed by dihydrofolate reductase: folA.
* D-Glucose 1-phosphate => UDP-glucose. UTP + D-Glucose 1-phosphate <=> Diphosphate + UDP-glucose (R00289, EC 2.7.7.9). Catalysed by UTP--glucose-1-phosphate uridylyltransferase: galU (SII_1683).
* 2-Dehydropantoate => (R)-Pantoate. (R)-Pantoate + NADP+ <=> 2-Dehydropantoate + NADPH + H+ (R02472, EC 1.1.1.169). Catalysed by 2-dehydropantoate 2-reductase: panE (SII_0750).
* Thiamine => Thiamin diphosphate. ATP + Thiamine <=> AMP + Thiamin diphosphate (R00619, EC 2.7.6.2). Catalysed by thiamine pyrophosphokinase: SII_0193.
* L-Valine <=> 3-Methyl-2-oxobutanoic acid. L-Valine + 2-Oxoglutarate <=> 3-Methyl-2-oxobutanoic acid + L-Glutamate (R01214, EC 2.6.1.42). Catalysed by branched-chain amino acid aminotransferase: SII_0836.
* NAD+ => NADP+. ATP + NAD+ <=> ADP + NADP+ (R00104, EC 2.7.1.23). Catalysed by NAD+ kinase: ppnK (SII_0549).
* Dihydrofolate <=> Folate. Dihydrofolate + NAD+ <=> Folate + NADH + H+ (R02235, EC 1.5.1.3). Catalysed by dihydrofolate reductase: folA.
* Folate => Tetrahydrofolate. Tetrahydrofolate + 2 NAD+ <=> Folate + 2 NADH + 2 H+ (R00937, EC 1.5.1.3). Catalysed by dihydrofolate reductase: folA.
* Tetrahydrofolate <=> THF-L-glutamate. ATP + Tetrahydrofolate + L-Glutamate <=> ADP + Orthophosphate + THF-L-glutamate (R00942, EC 6.3.2.17). Catalysed by dihydrofolate synthase / folylpolyglutamate synthase: SII_1628, folC.
* Folate => Tetrahydrofolate. Tetrahydrofolate + 2 NADP+ <=> Folate + 2 NADPH + 2 H+ (R00940, EC 1.5.1.3). Catalysed by dihydrofolate reductase: folA.
* Dihydrofolate <=> Folate. Dihydrofolate + NADP+ <=> Folate + NADPH + H+ (R02236, EC 1.5.1.3). Catalysed by dihydrofolate reductase: folA.
* Pyridoxal <=> Pyridoxal phosphate. ATP + Pyridoxal <=> ADP + Pyridoxal phosphate (R00174, EC 2.7.1.35). Catalysed by pyridoxine kinase: thiD (SII_1505).
* L-Methionine => S-Adenosyl-L-methionine. Orthophosphate + Diphosphate + S-Adenosyl-L-methionine <=> ATP + L-Methionine + H2O (R00177, EC 2.5.1.6). Catalysed by S-adenosylmethionine synthetase: metK (SII_0739).
* Nicotinate => Nicotinate D-ribonucleotide. Nicotinate D-ribonucleotide + Diphosphate + ADP + Orthophosphate <=> Nicotinate + 5-Phospho-alpha-D-ribose 1-diphosphate + ATP + H2O + H+ (R01724, EC 6.3.4.21). Catalysed by nicotinate phosphoribosyltransferase: SII_1336.
* Pyridoxine <=> Pyridoxine phosphate. ATP + Pyridoxine <=> ADP + Pyridoxine phosphate (R01909, EC 2.7.1.35). Catalysed by pyridoxine kinase: thiD.
* L-Cysteine => [Enzyme]-S-sulfanylcysteine. [Enzyme]-cysteine + L-Cysteine <=> [Enzyme]-S-sulfanylcysteine + L-Alanine (R07460, EC 2.8.1.7). Catalysed by cysteine desulfurase: csdA (SII_0545), SII_0933.
* 7,8-Dihydrobiopterin => Tetrahydrobiopterin. Tetrahydrobiopterin + NADP+ <=> 7,8-Dihydrobiopterin + NADPH + H+ (R11765, EC 1.5.1.3). Catalysed by dihydrofolate reductase: folA.
* THF-polyglutamate <=> THF-polyglutamate. ATP + THF-polyglutamate(n) + L-Glutamate <=> ADP + Orthophosphate + THF-polyglutamate(n+1) (R04241, EC 6.3.2.17). Catalysed by dihydrofolate synthase / folylpolyglutamate synthase: SII_1628, folC.

Modules complete in this genome:
* Adenine ribonucleotide biosynthesis, IMP => ADP,ATP (M00049)
* Pyrimidine ribonucleotide biosynthesis, UMP => UDP/UTP,CDP/CTP (M00052)
* C1-unit interconversion, prokaryotes (M00140)
* Coenzyme A biosynthesis, pantothenate => CoA (M00120)
